Pathway: Tyrosine metabolism - Caldicellulosiruptor acetigenus I77R1B
KEGG pathway cki00350
Organism: Caldicellulosiruptor acetigenus I77R1B (Prokaryotes > Bacteria > other Bacillota > Caldicellulosiruptor)
The steps and any description are KEGG's general ones. This genome's genes are matched to them by orthology.
Class: Metabolism > Amino acid metabolism

[Reactions]
L-Tyrosine <=> 3-(4-Hydroxyphenyl)pyruvate. L-Tyrosine + 2-Oxoglutarate <=> 3-(4-Hydroxyphenyl)pyruvate + L-Glutamate (R00734, EC 2.6.1.1, 2.6.1.9). Catalysed by aspartate aminotransferase: Calkr_1109; histidinol-phosphate aminotransferase: Calkr_1462, Calkr_1866.
3,4-Dihydroxyphenylethyleneglycol <=> 3,4-Dihydroxymandelaldehyde. 3,4-Dihydroxyphenylethyleneglycol + NAD+ <=> 3,4-Dihydroxymandelaldehyde + NADH + H+ (R04880, EC 1.1.1.1). Catalysed by alcohol dehydrogenase: Calkr_2248; alcohol dehydrogenase: Calkr_0097.
